One subsystem of AGORA2 Lactobacillus helveticus R0052, a genome-scale metabolic model of Lactobacillus helveticus R0052, version 2.01: 12 reactions and 13 genes.
Reactions are grouped by the subsystem they have in other AGORA2 strains.

reaction | equation | compartment | EC | gene rule | PMID
5-Hydroxy-L-Tryptophan Decarboxy-Lyase | 5-hydroxy-L-tryptophan + H+ → CO2 + Serotonin | cytoplasm | 4.1.1.28 | ppc or R0052_RS05200 | -
5-Hydroxykynurenamine Decarboxy-Lyase | 5-hydroxykynurenine + H+ → 5-Hydroxykynurenamine + CO2 | cytoplasm | 4.1.1.28 | R0052_RS05200 or ppc | -
Acetyl Coenzyme A C-Acetyltransferase | 2 Acetyl-CoA ⇌ Acetoacetyl-CoA + CoA | cytoplasm | 2.3.1.9 | R0052_RS07775 or AADV52_RS05495 or R0052_RS07775 | -
anthranilate phosphoribosyltransferase | anthranilate + 5-Phospho-alpha-D-ribose 1-diphosphate → Diphosphate + N-(5-Phospho-D-ribosyl)anthranilate | cytoplasm | 2.4.2.18 | 880633.7.111_5.peg | -
phosphoribosylanthranilate isomerase | N-(5-Phospho-D-ribosyl)anthranilate ⇌ 1-(2-Carboxyphenylamino)-1-deoxy-D-ribulose 5-phosphate | cytoplasm | 5.3.1.24 | 880633.7.109_6.peg | -
indole-3-glycerol-phosphate synthase | 1-(2-Carboxyphenylamino)-1-deoxy-D-ribulose 5-phosphate + H+ → C-(3-Indolyl)-glycerol 3-phosphate + CO2 + H2O | cytoplasm | 4.1.1.48 | 880633.7.110_9.peg | -
tryptophan synthase (indoleglycerol phosphate) | C-(3-Indolyl)-glycerol 3-phosphate + L-serine → Glyceraldehyde 3-phosphate + H2O + L-tryptophan | cytoplasm | 4.2.1.20 | 880633.7.107_10.peg or 880633.7.108_11.peg | -
(1S,2R)-1-C-(indol-3-yl)glycerol 3-phosphate | C-(3-Indolyl)-glycerol 3-phosphate ⇌ Glyceraldehyde 3-phosphate + Indole | cytoplasm | 4.2.1.20 | R0052_RS10020 and R0052_RS10025 | -
tryptophan synthase (indole) | Indole + L-serine → H2O + L-tryptophan | cytoplasm | 4.2.1.122, 4.2.1.20 | R0052_RS10025 and R0052_RS10020 | -
L-Tryptophan Decarboxy-Lyase | H+ + L-tryptophan → CO2 + Tryptamine | cytoplasm | 4.1.1.28 | ppc or R0052_RS05200 | -
5-(2-Formylethyl)-4,6-dihydroxypicolinate: NADP+ Oxidoreductase | 5-(beta-Formylethyl)-4,6-dihydroxypicolinate + H2O + NADP+ ⇌ 5-(beta-Carboxyethyl)-4,6-dihydroxypicolinate + 2 H+ + NADPH | cytoplasm | - | R0052_RS06575 or AADV52_RS04285 | -
5-(2-Formylethyl)-4,6-dihydroxypicolinate: NAD+ Oxidoreductase | 5-(beta-Formylethyl)-4,6-dihydroxypicolinate + H2O + NAD+ ⇌ 5-(beta-Carboxyethyl)-4,6-dihydroxypicolinate + 2 H+ + NADH | cytoplasm | - | AADV52_RS04285 or R0052_RS06575 | -

Genes: ppc, R0052_RS05200, R0052_RS07775, AADV52_RS05495, 880633.7.111_5.peg, R0052_RS06575, AADV52_RS04285, 880633.7.110_9.peg, 880633.7.109_6.peg, 880633.7.107_10.peg, 880633.7.108_11.peg, R0052_RS10025, R0052_RS10020

Subsystem: Tryptophan metabolism